One subsystem of PlantCoreMetabolism v1.3.0 (Toepfer-Lab/Metabolic_Plasticity_C4), a genome-scale metabolic model of an organism or community that the file does not name: 5 reactions.

- 6 Reduced_ferredoxins + 8 H+ + Nitrite => NH3 + 2 H2O + 6 Oxidized_ferredoxins in the plastid. FERREDOXIN--NITRITE-REDUCTASE-RXN:Ferredoxin--nitrite reductase (EC 1.7.7.1), no gene assigned.
- H+ + NADH + Nitrate => H2O + NAD + Nitrite in the cytoplasm. NITRATE-REDUCTASE-NADH-RXN:NIL (EC 1.7.1.1), no gene assigned.
- NH3 + L-Glutamate + ATP => L-Glutamine + 0.55 H+ + ADP + Pi in the cytoplasm. GLUTAMINESYN-RXN:Glutamate--ammonia ligase (EC 6.3.1.2), no gene assigned.
- L-Glutamate + NH3 + ATP => Pi + 0.9 H+ + L-Glutamine + ADP in the mitochondrion. GLUTAMINESYN-RXN:Glutamate--ammonia ligase (EC 6.3.1.2), no gene assigned.
- NH3 + L-Glutamate + ATP => 0.9 H+ + Pi + L-Glutamine + ADP in the plastid. GLUTAMINESYN-RXN:Glutamate--ammonia ligase (EC 6.3.1.2), no gene assigned.

Subsystem: nitratereductionII(assimilatory)